AGORA2 Bacillus cereus m1293: Purine catabolism
Organism: Bacillus cereus m1293
15 reactions and 30 genes.

1. 5aizc decarboxylase (5AIZCDC), EC 4.1.1.21
   5-amino-1-(5-phospho-D-ribosyl)imidazole-4-carboxylate + H+ → 5-amino-1-(5-phospho-D-ribosyl)imidazole + CO2  (cytosol)
   Genes: (BCERE0001_RS01675 and BCERE0001_RS01670) or BCERE0001_RS01670 or BCERE0001_RS01675
   MetaNetX MNXR81638

2. 5-Hydroxyisourate amidohydrolase (5HISAH)
   5-Hydroxyisourate + H2O ⇌ 5-Hydroxy-2-oxo-4-ureido-2,5-dihydro-1H-imidazole-5-carboxylate + H+  (cytosol)
   Genes: WP_000139955.1 or WP_001108374.1 or BCERE0001_RS18150

3. adenosine hydrolase (ADNUC), EC 3.2.2.8
   Adenosine + H2O → Adenine + D-ribose  (cytosol)
   Genes: BCERE0001_RS26635 or BCERE0001_RS13515 or BCERE0001_RS10745 or BCERE0001_RS24440 or BCERE0001_RS16415 or WP_000029504.1 or WP_001125027.1
   MetaNetX MNXR68287

4. Purine-Nucleoside Phosphorylase (Deoxyadenosine) (PUNP2), EC 2.4.2.1
   2-deoxyadenosine + phosphate ⇌ 2-Deoxy-D-ribose 1-phosphate + Adenine  (cytosol)
   Genes: (BCERE0001_RS07315 or BCERE0001_RS23810 or BCERE0001_RS19380) or (WP_001078446.1 or WP_000110707.1)
   Rhea 27745; KEGG R02557; MetaNetX MNXR103344

5. Purine-Nucleoside Phosphorylase (Deoxyguanosine) (PUNP4), EC 2.4.2.1, 2.4.2.4
   Deoxyguanosine + phosphate ⇌ 2-Deoxy-D-ribose 1-phosphate + Guanine  (cytosol)
   Genes: (BCERE0001_RS07315 or BCERE0001_RS19380 or BCERE0001_RS23810) or (WP_001078446.1 or WP_000110707.1)
   Rhea 27741; KEGG R01969; MetaNetX MNXR103346

6. Purine-Nucleoside Phosphorylase (Deoxyinosine) (PUNP6), EC 2.4.2.1, 2.4.2.4
   Deoxyinosine + phosphate ⇌ 2-Deoxy-D-ribose 1-phosphate + Hypoxanthine  (cytosol)
   Genes: (BCERE0001_RS23810 or BCERE0001_RS19380 or BCERE0001_RS07315) or (WP_001078446.1 or WP_000110707.1)
   Rhea 27753; KEGG R02748; MetaNetX MNXR103348

7. Purine-Nucleoside Phosphorylase (Inosine) (PUNP5), EC 2.4.2.1, 2.4.2.15
   Inosine + phosphate ⇌ Hypoxanthine + alpha-D-Ribose 1-phosphate  (cytosol)
   Genes: (BCERE0001_RS07315 or BCERE0001_RS23810 or BCERE0001_RS19380) or (WP_001078446.1 or WP_000110707.1) or WP_001092219.1
   Rhea 27649; KEGG R01863; MetaNetX MNXR103347

8. Purine nucleoside:orthophosphate ribosyltransferase (PNSDOPRT)
   Nebularine + phosphate ⇌ Purine + alpha-D-Ribose 1-phosphate  (cytosol)
   Genes: WP_000110707.1 or WP_001078446.1

9. Purine-Nucleoside Phosphorylase (Guanosine) (PUNP3), EC 2.4.2.1, 2.4.2.15
   Guanosine + phosphate ⇌ Guanine + alpha-D-Ribose 1-phosphate  (cytosol)
   Genes: (BCERE0001_RS07315 or BCERE0001_RS23810 or BCERE0001_RS19380) or (WP_000110707.1 or WP_001078446.1) or WP_001092219.1
   Rhea 13236; KEGG R02147; MetaNetX MNXR103345

10. Urate-3-ribonucleoside:orthophosphate D-ribosyltransferase (URNRT)
   phosphate + Urate-3-ribonucleoside ⇌ alpha-D-Ribose 1-phosphate + Urate  (cytosol)
   Genes: WP_001983022.1 or WP_001243079.1 or BCERE0001_RS09090 or BCERE0001_RS19385

11. Allantoate amidinohydrolase (ALLTAH), EC 3.5.3.4
   allantoate + H2O ⇌ (-)-Ureidoglycolate + Urea  (cytosol)
   Genes: WP_000399843.1
   MetaNetX MNXR665

12. 5-Nucleotidase (IMP) (NTD11), EC 3.1.3.5, 3.1.3.99
   H2O + IMP → Inosine + phosphate  (cytosol)
   Genes: BCERE0001_RS19310
   Rhea 27721; KEGG R01126; MetaNetX MNXR102030

13. xanthine phosphoribosyltransferase (XPPT), EC 2.4.2.22, 2.4.2.8
   5-Phospho-alpha-D-ribose 1-diphosphate + Xanthine → Diphosphate + Xanthosine 5-phosphate  (cytosol)
   Genes: 526973.3.2908.peg
   KEGG R02142; MetaNetX MNXR105243

14. Xanthine phosphoribosyltransferase, reversible (XPPTr), EC 2.4.2.22, 2.4.2.8
   Diphosphate + Xanthosine 5-phosphate ⇌ 5-Phospho-alpha-D-ribose 1-diphosphate + Xanthine  (cytosol)
   Genes: (BCERE0001_RS26175 or BCERE0001_RS00285) or (BCERE0001_RS07570 or WP_000866490.1)
   MetaNetX MNXR70076

15. Xanthine:Oxygen Oxidoreductase (r0504), EC 1.17.3.2
   H2O + O2 + Xanthine → Hydrogen peroxide + Urate  (cytosol)
   Genes: WP_000939608.1
   MetaNetX MNXR5352

Genes: BCERE0001_RS01675, BCERE0001_RS01670, WP_000139955.1, WP_001108374.1, BCERE0001_RS18150, BCERE0001_RS26635, BCERE0001_RS13515, BCERE0001_RS10745, BCERE0001_RS24440, BCERE0001_RS16415, WP_000029504.1, WP_001125027.1, WP_000399843.1, BCERE0001_RS19310, WP_000110707.1, WP_001078446.1, BCERE0001_RS07315, BCERE0001_RS23810, BCERE0001_RS19380, WP_001092219.1, WP_001983022.1, WP_001243079.1, BCERE0001_RS09090, BCERE0001_RS19385, 526973.3.2908.peg, BCERE0001_RS26175, BCERE0001_RS00285, BCERE0001_RS07570, WP_000866490.1, WP_000939608.1